AGORA2 Escherichia coli KTE198: Reactions with no subsystem
Organism: Escherichia coli KTE198
38 reactions and 17 genes.

- ADP [cytosol] + 4 H+ [periplasm] + phosphate [cytosol] -> ATP [cytosol] + H2O [cytosol] + 3 H+ [cytosol]. ATP synthase (four protons for one ATP), periplasmatic, no gene assigned.
- 2 H+ [cytosol] + 0.5 O2 [cytosol] + Ubiquinol-8 [cytosol] -> H2O [cytosol] + 2 H+ [periplasm] + Ubiquinone-8 [cytosol]. cytochrome oxidase bd (ubiquinol-8: 2 protons), periplasmatic, no gene assigned.
- Formate [cytosol] + 3 H+ [cytosol] + Ubiquinone-8 [cytosol] -> CO2 [cytosol] + 2 H+ [periplasm] + Ubiquinol-8 [cytosol]. formate dehydrogenase (quinone-8: 2 protons), periplasmatic, no gene assigned.
- Reduced FMN + Isethionic acid + O2 -> FMN + glycolaldehyde + H2O + H+ + Sulfite in the cytosol. FMNH2-dependent monooxygenase (EC 1.14.14.5), encoded by WP_000056006.1 or A157_RS06445.
- Reduced FMN + methanesulfonate + O2 -> formaldehyde + FMN + H2O + H+ + Sulfite in the cytosol. FMNH2-dependent monooxygenase (methanesulfonate) (EC 1.14.14.34, 1.14.14.5, 1.14.14.), encoded by A157_RS06445 or WP_000056006.1.
- ethanesulfonate + Reduced FMN + O2 -> Acetaldehyde + FMN + H2O + H+ + Sulfite in the cytosol. FMNH2-dependent monooxygenase (ethanesulfonate), encoded by A157_RS06445 or WP_000056006.1.
- butanesulfonate + Reduced FMN + O2 -> Butanal + FMN + H2O + H+ + Sulfite in the cytosol. FMNH2-dependent monooxygenase (butanesulfonate) (EC 1.14.14.5), encoded by WP_000056006.1 or A157_RS06445.
- Reduced FMN + hexanesulfonate + O2 -> FMN + H2O + H+ + hexanal + Sulfite in the cytosol. FMN-dependent monooxygenase (hexanesulfonate), encoded by A157_RS06445 or WP_000056006.1.
- Reduced FMN + O2 + sulfoacetate -> FMN + glyoxylate + H2O + H+ + Sulfite in the cytosol. FMNH2-dependent monooxygenase (sulfoacetate), encoded by A157_RS06445 or WP_000056006.1.
- 2 Fe2+ + H+ + NAD+ <-> 2 Fe3+ + NADH in the cytosol. Fe2 NAD oxidoreductase, encoded by A157_RS07060.
- 0.0030965 10-Formyltetrahydrofolate + 0.0030965 2-Demethylmenaquinone 8 + 0.0030965 5-Methyltetrahydrofolate + 0.0030965 acyl carrier protein + 0.025011 Peptidoglycan polymer (n subunits) + 0.0030965 Adenosylcobalamin + 0.42793 L-alanine + 0.0030965 S-Adenosyl-L-methionine + 0.2467 L-arginine + 0.20083 L-asparagine + 0.20083 L-aspartate + 40.1102 ATP + 0.0030965 calcium(2+) + 0.0030965 Chloride + 0.010648 cardiolipin (tetraoctadecanoyl, n-C18:0) + 0.010648 cardiolipin (14-methyl-hexadecanoyl, anteiso-C17) + 0.010648 cardiolipin (15-methyl-hexadecanoyl, iso-C17) + 0.0030965 CoA + 0.0030965 Co2+ + 0.025011 core oligosaccharide lipid A + 0.084104 CTP + 0.0030965 Cu2+ + 0.076147 L-cysteine + 0.01538 dATP + 0.016661 dCTP + 0.016661 dGTP + DNA replication + 0.02504 dTDP-L-rhamnose + 0.01538 dTTP + 0.0030965 FAD + 0.0030965 Fe2+ + 0.0030965 Fe3+ + 0.21909 L-glutamine + 0.21909 L-glutamate + 0.50987 Glycine + 0.0030965 Reduced glutathione + 0.13541 GTP + 35.5403 H2O + 0.079264 L-histidine + 0.2418 L-isoleucine + 0.0030965 potassium + 0.02504 KDO(2)-lipid IV(A) with laurate + 0.37539 L-leucine + 0.28544 L-lysine + 0.1278 L-methionine + 0.0030965 magnesium + 0.0030965 Mn2+ + 0.0030965 Menaquinone 8 + 0.0030965 NAD+ + 0.0030965 NADP+ + 0.010648 phosphatidylethanolamine (dioctadecanoyl, n-C18:0) + 0.010648 Phosphatidylethanolamine (14-methyl-hexadecanoyl, anteiso-C17) + 0.010648 Phosphatidylethanolamine (15-methyl-hexadecanoyl, iso-C17) + 0.010648 Phosphatidylglycerol (dioctadecanoyl, n-C18:0) + 0.010648 Phosphatidylglycerol (14-methyl-hexadecanoyl, anteiso-C17) + 0.010648 Phosphatidylglycerol (15-methyl-hexadecanoyl, iso-C17) + 0.15452 L-phenylalanine + 0.0030965 Protoheme + 0.18435 L-proline + Protein biosynthesis + 0.0030965 Putrescine + 0.0030965 Pyridoxal 5-phosphate + 0.0030965 Ubiquinone-8 + 0.0030965 Riboflavin + RNA transcription + 0.17946 L-serine + 0.0030965 Siroheme + 0.0030965 sulfate + 0.0030965 Spermidine + 0.0030965 5,6,7,8-Tetrahydrofolate + 0.0030965 Thiamine diphosphate + 0.21107 L-threonine + 0.047202 L-tryptophan + 0.12068 L-tyrosine + 0.025011 Undecaprenyl diphosphate + 0.090832 UTP + 0.35223 L-valine + 0.0030965 Zinc -> 0.025011 Peptidoglycan polymer (n-1 subunits) + 40 ADP + 0.0030965 apoprotein + Produced biomass + 0.0030965 Cobinamide + 0.0030965 5,6-Dimethylbenzimidazole + 40 H+ + 39.9969 phosphate + 0.4846 Diphosphate in the cytosol. bio1, no gene assigned.
- H+ + NADH + Riboflavin -> NAD+ + Reduced riboflavin in the cytosol. flavin reductase (NAD) (EC 1.5.1.36, 1.5.1.41), encoded by A157_RS08535.
- Reduced ferredoxin + NADP+ -> Oxidized ferredoxin + H+ + NADPH in the cytosol. frdo (EC 1.18.1.2), encoded by WP_001287026.1 or A157_RS14130 or WP_000796332.1.
- Reduced ferredoxin -> Oxidized ferredoxin + Hydrogen in the cytosol. hydrogen:ferredoxin oxidoreductase (EC 1.12.7.2), no gene assigned.
- Hydrogen [cytosol] + 2 H+ [cytosol] + Ubiquinone-8 [cytosol] -> 2 H+ [periplasm] + Ubiquinol-8 [cytosol]. hydrogenase (ubiquinone-8: 2 protons), periplasmatic, no gene assigned.
- Hydrogen [cytosol] + 2 H+ [cytosol] + Menaquinone 8 [cytosol] -> 2 H+ [periplasm] + Menaquinol 8 [cytosol]. Hydrogenase (menaquinone8: 2 protons), periplasmatic, no gene assigned.
- 4 H+ [cytosol] + Menaquinol 8 [cytosol] + 0.5 O2 [cytosol] -> H2O [cytosol] + 4 H+ [periplasm] + Menaquinone 8 [cytosol]. Cytochrome oxidase, proton pump (Menaquinol), periplasmatic, no gene assigned.
- H+ + Menaquinone 8 + NADH -> Menaquinol 8 + NAD+ in the cytosol. NADH dehydrogenase (menaquinone-8 & 0 protons) (EC 1.6.5.3), encoded by WP_000211045.1 or A157_RS05595.
- 2 H+ [cytosol] + Menaquinol 8 [cytosol] + 0.5 O2 [cytosol] -> H2O [cytosol] + 2 H+ [periplasm] + Menaquinone 8 [cytosol]. cytochrome oxidase bd (menaquinol-8: 2 protons), periplasmatic, no gene assigned.
- Dimethyl sulfoxide + Menaquinol 8 -> Dimethyl sulfide + H2O + Menaquinone 8 in the cytosol. Dimethyl sulfoxide reductase (Menaquinol 8) (EC 1.8.5.3), encoded by A157_RS06650 and A157_RS06640 and A157_RS06645.
- Dimethyl sulfoxide [periplasm] + Menaquinol 8 [cytosol] -> Dimethyl sulfide [periplasm] + H2O [periplasm] + Menaquinone 8 [cytosol]. Dimethyl sulfoxide reductase (Menaquinol), periplasmatic, no gene assigned.
- 2 H+ [periplasm] + 3 Menaquinol 8 [cytosol] + Nitrite [periplasm] -> 2 H2O [periplasm] + 3 Menaquinone 8 [cytosol] + Ammonium [periplasm]. Ammonia-forming cytochrome c nitrite reductase, periplasmic (Menaquinol), periplasmatic, no gene assigned.
- 2 H+ [cytosol] + Menaquinol 8 [cytosol] + Nitrate [cytosol] -> H2O [cytosol] + 2 H+ [periplasm] + Menaquinone 8 [cytosol] + Nitrite [cytosol]. Nitrate reductase (Menaquinol-8), periplasmatic, no gene assigned.
- 6 Ferricytochrome c + 2 H2O + Ammonium <-> 6 Ferrocytochrome C + 8 H+ + Nitrite in the cytosol. Cytochrome c nitrite reductase (EC 1.7.2.2), encoded by A157_RS12990.
- Menaquinol 8 [cytosol] + Nitrate [periplasm] -> H2O [periplasm] + Menaquinone 8 [cytosol] + Nitrite [periplasm]. Respiratory nitrate reductase, periplasmic (Menaquinol), periplasmatic, no gene assigned.
- 2 H+ [periplasm] + Nitrite [periplasm] + 3 Ubiquinol-8 [cytosol] -> 2 H2O [periplasm] + Ammonium [periplasm] + 3 Ubiquinone-8 [cytosol]. Ammonia-forming cytochrome c nitrite reductase, periplasmic (Ubiquinol), periplasmatic, no gene assigned.
- H+ + Menaquinol 8 + Trimethylamine N-oxide -> H2O + Menaquinone 8 + trimethylamine in the cytosol. Trimethylamine N-oxide reductase (menaquinol 8) (EC 1.6.6.9), encoded by A157_RS06650 and A157_RS06645 and A157_RS06640.
- H+ [periplasm] + Menaquinol 8 [cytosol] + Trimethylamine N-oxide [periplasm] -> H2O [periplasm] + Menaquinone 8 [cytosol] + trimethylamine [periplasm]. Trimethylamine N-oxide reductase menaquinol 8 (extracellular) irreversible, periplasmatic, no gene assigned.
- 2-Demethylmenaquinol 8 [cytosol] + H+ [periplasm] + Trimethylamine N-oxide [periplasm] <-> 2-Demethylmenaquinone 8 [cytosol] + H2O [periplasm] + trimethylamine [periplasm]. Trimethylamine N-oxide reductase demethylmenaquinol 8 (extracellular), periplasmatic, no gene assigned.
- 2-Demethylmenaquinone 8 + Hydrogen -> 2-Demethylmenaquinol 8 in the cytosol. Hydrogenase (Demethylmenaquinone-8: 2 protons) (EC 1.12.99.6), encoded by (A157_RS06260 or A157_RS18730) and (A157_RS06255 or A157_RS18745).
- 2-Demethylmenaquinol 8 + Dimethyl sulfoxide -> 2-Demethylmenaquinone 8 + Dimethyl sulfide + H2O in the cytosol. Dimethyl sulfoxide reductase (Demethylmenaquinol 8) (EC 1.8.5.3), encoded by A157_RS06650 and A157_RS06640 and A157_RS06645.
- 2-Demethylmenaquinone 8 + H+ + NADH -> 2-Demethylmenaquinol 8 + NAD+ in the cytosol. NADH dehydrogenase (demethylmenaquinone-8 & 0 protons) (EC 1.6.5.3), encoded by A157_RS05595 or WP_000211045.1.
- 2-Demethylmenaquinol 8 [cytosol] + Dimethyl sulfoxide [periplasm] -> 2-Demethylmenaquinone 8 [cytosol] + Dimethyl sulfide [periplasm] + H2O [periplasm]. Dimethyl sulfoxide reductase (2-demethylmenaquinone), periplasmatic, no gene assigned.
- 2-Demethylmenaquinol 8 + H+ + Trimethylamine N-oxide -> 2-Demethylmenaquinone 8 + H2O + trimethylamine in the cytosol. Trimethylamine N-oxide reductase (demethylmenaquinol 8) (EC 1.6.6.9), encoded by A157_RS06650 and A157_RS06645 and A157_RS06640.
- H+ + NADH + Ubiquinone-8 -> NAD+ + Ubiquinol-8 in the cytosol. NADH dehydrogenase (ubiquinone-8 ) (EC 1.6.5.3), encoded by WP_000211045.1 or A157_RS05595.
- 4.5 H+ [cytosol] + NADH [cytosol] + Ubiquinone-8 [cytosol] -> 3.5 H+ [periplasm] + NAD+ [cytosol] + Ubiquinol-8 [cytosol]. NADH dehydrogenase (ubiquinone-8 & 3.5 protons), periplasmatic, no gene assigned.
- 2 H+ [cytosol] + Nitrate [cytosol] + Ubiquinol-8 [cytosol] -> H2O [cytosol] + 2 H+ [periplasm] + Nitrite [cytosol] + Ubiquinone-8 [cytosol]. Nitrate reductase (Ubiquinol-8), periplasmatic, no gene assigned.
- Nitrate [periplasm] + Ubiquinol-8 [cytosol] -> H2O [periplasm] + Nitrite [periplasm] + Ubiquinone-8 [cytosol]. Respiratory nitrate reductase, periplasmic (Ubiquinol), periplasmatic, no gene assigned.

Genes: A157_RS06650, A157_RS06640, A157_RS06645, WP_000056006.1, A157_RS06445, A157_RS07060, A157_RS08535, WP_001287026.1, A157_RS14130, WP_000796332.1, A157_RS06260, A157_RS18730, A157_RS06255, A157_RS18745, WP_000211045.1, A157_RS05595, A157_RS12990